One subsystem of filtered-Reactions.tbl (DriesClose/Validation-PaRMMoSaHN), a genome-scale metabolic model of an organism or community that the file does not name: 3 reactions and 1 gene.

1. ATP:pyridoxal 5'-phosphotransferase, EC 2.7.1.35
   ATP + Pyridoxal -> H+ + ADP + Pyridoxal phosphate  (cytosol)
   Genes: MAHDIM_02825

2. ATP:pyridoxine 5'-phosphotransferase, EC 2.7.1.35
   ATP + Pyridoxol -> H+ + ADP + Pyridoxine phosphate  (cytosol)
   Genes: MAHDIM_02825

3. ATP:pyridoxal 5'-phosphotransferase, EC 2.7.1.35
   ATP + PM -> H+ + ADP + Pyridoxamine phosphate  (cytosol)
   Genes: MAHDIM_02825

Subsystem: pyridoxal 5'-phosphate salvage I